gapfilled_cpd00087_c0 (C-CoMP-STC/GEM-mit1002): Terpenoid backbone biosynthesis
Organism: an organism or community that the file does not name
9 reactions and 9 genes.
The model file names no subsystems; reactions are grouped by the subsystem or pathway that their identifiers have in BiGG, VMH, KEGG or MetaCyc, so a group may be only a fragment of its pathway.

- NADP + 2-C-methyl-D-erythritol4-phosphate ⇌ NADPH + H+ + 1-deoxy-D-xylulose5-phosphate in the cytosol. 1-Deoxy-D-xylulose-5-phosphate isomeroreductase (EC 1.1.1.267), encoded by 984.
- 2 NADPH + 2 H+ + HMG-CoA → 2 NADP + CoA + Mevalonic acid in the cytosol. (R)-Mevalonate:NADP+ oxidoreductase (CoA acylating) (EC 1.1.1.34), encoded by 3531 or 776.
- NADH + H+ + 1-Hydroxy-2-methyl-2-butenyl 4-diphosphate → H2O + NAD + DMAPP in the cytosol. 1-hydroxy-2-methyl-2-(E)-butenyl 4-diphosphate reductase (dmpp) (EC 1.17.1.2), encoded by 2649.
- CTP + 2-C-methyl-D-erythritol4-phosphate → PPi + 4--cytidine5-diphospho-2-C-methyl-D-erythritol in the cytosol. CTP: 2-C-Methyl-D-erythritol 4-phosphate cytidylyltransferase (EC 2.7.7.60), encoded by 611.
- ATP + 4--cytidine5-diphospho-2-C-methyl-D-erythritol → ADP + H+ + 2-phospho-4--cytidine5-diphospho-2-C-methyl-D-erythritol in the cytosol. ATP:4-(Cytidine 5'-diphospho)-2-C-methyl-D-erythritol 2-phosphotransferase (EC 2.7.1.148), encoded by 1449.
- 2-phospho-4--cytidine5-diphospho-2-C-methyl-D-erythritol ⇌ CMP + 2-C-methyl-D-erythritol2-4-cyclodiphosphate in the cytosol. 2-Phospho-4-(cytidine 5'-diphospho)-2-C-methyl-D-erythritol CMP-lyase (cyclizing) (EC 4.6.1.12), encoded by 610.
- NADPH + H+ + 1-Hydroxy-2-methyl-2-butenyl 4-diphosphate → H2O + NADP + Isopentenyldiphosphate in the cytosol. isopentenyl-diphosphate:NAD(P)+ oxidoreductase (EC 1.17.1.2), encoded by 2649.
- Isopentenyldiphosphate + Geranyldiphosphate → PPi + H+ + Farnesyldiphosphate in the cytosol. Geranyl-diphosphate:isopentenyl-diphosphate geranyltrans-transferase (EC 2.5.1.10), encoded by 2602.
- 5 Isopentenyldiphosphate + Farnesyldiphosphate → 5 PPi + 5 H+ + Farnesylfarnesylgeraniol in the cytosol. (2E,6E)-farnesyl-diphosphate:isopentenyl-diphosphate farnesyltranstransferase (adding 5 isopentenyl units) (EC 2.5.1.90), encoded by 559.